One subsystem of Homo sapiens (matthiaskoenig/cy3sbml), a genome-scale metabolic model of Homo sapiens: 3 reactions.
The model file names no subsystems; reactions are grouped by the subsystem or pathway that their identifiers have in BiGG, VMH, KEGG or MetaCyc, so a group may be only a fragment of its pathway.

1. Fumarate transport via diffusion (reversible)
   Fumarate [extracellular] ⇌ Fumarate [cytosol]

2. Inorganic phosphate exchange, diffusion
   Phosphate [cytosol] ⇌ Phosphate [extracellular]

3. Thiamine transprot (passive - red blood cell)
   Thiamin [extracellular] ⇌ Thiamin [cytosol]

Subsystem: Transport of unknown mechanism